2702.148 (emmamglass/bacterialvaginosis_interactions): Pyrimidine metabolism
Organism: Gardnerella vaginalis
33 reactions and 34 genes.
The model file names no subsystems; reactions are grouped by the subsystem or pathway that their identifiers have in BiGG, VMH, KEGG or MetaCyc, so a group may be only a fragment of its pathway.
Gene identifiers with a prefix, such as xpo:XPG1_2741, appear to be sequence matches in KEGG and can belong to other species.

1. Cytidine-5'-Monophosphate Phosphoribohydrolase, EC 3.2.2.10
   H2O + CMP <-> Cytosine + alpha-D-Ribose 5-phosphate  (cytosol)
   Genes: xpo:XPG1_2741

2. Cytidylate Kinase, EC 2.7.4.14, 2.7.4.25
   ATP + CMP + H+ <-> ADP + CDP  (cytosol)
   Genes: ske:Sked_19860

3. 2'-Deoxycytidine diphosphate:oxidized-thioredoxin 2'-oxidoreductase, EC 1.17.4.1
   CDP + trdrd <-> dCDP + H2O + trdox  (cytosol)
   Genes: gva:HMPREF0424_0177 or gva:HMPREF0424_0176 or kcr:Kcr_0134 or jpo:G7058_09485

4. Cytidylate Kinase, EC 2.7.4.14, 2.7.4.25
   dCMP + ATP + H+ <-> ADP + dCDP  (cytosol)
   Genes: ske:Sked_19860

5. 2'-Deoxyuridine 5'-diphosphate:oxidized-thioredoxin, EC 1.17.4.1
   trdrd + UDP <-> dUDP + trdox + H2O  (cytosol)
   Genes: gva:HMPREF0424_0177 or gva:HMPREF0424_0176 or kcr:Kcr_0134 or jpo:G7058_09485

6. ATP:dUMP phosphotransferase, EC 2.7.4.4, 2.7.4.9
   ATP + H+ + dUMP <-> ADP + dUDP  (cytosol)
   Genes: gva:HMPREF0424_1272

7. Atp:Dudp Phosphotransferase, EC 2.7.4.6
   ATP + dUDP <-> ADP + dUTP  (cytosol)

8. Dutp Pyrophosphatase, EC 3.6.1.19, 3.6.1.23
   dUTP + H2O -> dUMP + PPi + 2 H+  (cytosol)
   Genes: cst:CLOST_0588 or gva:HMPREF0424_0340 or gva:HMPREF0424_0703

9. 5,10-Methylenetetrahydrofolate:dUMP C-methyltransferase, EC 2.1.1.45
   5-10-Methylenetetrahydrofolate + dUMP -> dTMP + Dihydrofolate  (cytosol)
   Genes: gva:HMPREF0424_0404

10. Thymidylate Kinase, EC 2.7.4.12, 2.7.4.13, 2.7.4.9
   dTMP + ATP + H+ <-> dTDP + ADP  (cytosol)
   Genes: gva:HMPREF0424_1272

11. 5'-nucleotidase (dTMP), EC 3.1.3.35, 3.1.3.5
   H2O + dTMP -> Thymidine + Phosphate  (cytosol)
   Genes: bana:BARAN1_0251

12. 5'-Nucleotidase (Dump), EC 3.1.3.5
   H2O + dUMP -> Deoxyuridine + Phosphate  (cytosol)
   Genes: bana:BARAN1_0251

13. deoxyuridine:orthophosphate 2-deoxy-D-ribosyltransferase, EC 2.4.2.1, 2.4.2.23, 2.4.2.3
   Phosphate + Deoxyuridine <-> deoxyribose-1-phosphate + Uracil  (cytosol)
   Genes: psyt:DSAG12_03462

14. UMP diphosphorylase, EC 2.4.2.9
   Uracil + PRPP -> UMP + PPi + H+  (cytosol)
   Genes: gva:HMPREF0424_0079

15. Ump Kinase, EC 2.7.4.14, 2.7.4.22, 2.7.4.4
   ATP + H+ + UMP <-> ADP + UDP  (cytosol)
   Genes: ske:Sked_19860 or gva:HMPREF0424_0807

16. Rxnqt-4150, EC 3.1.3.5
   H2O + UMP -> Uridine + Phosphate  (cytosol)
   Genes: bana:BARAN1_0251

17. Uridine:Phosphate Alpha-D-Ribosyltransferase, EC 2.4.2.2, 2.4.2.3
   Phosphate + Uridine <-> Uracil + Ribose 1-phosphate  (cytosol)
   Genes: psyt:DSAG12_03462

18. Dctp Deaminase, EC 3.5.4.13
   dCTP + H2O + H+ <-> NH3 + dUTP  (cytosol)
   Genes: gva:HMPREF0424_1348

19. Thioredoxin Reductase (Nadph), EC 1.6.4.5, 1.8.1.9
   NADPH + H+ + trdox <-> NADP + trdrd  (cytosol)
   Genes: sfu:Sfum_3874 or ffa:FFWV33_10370 or myv:G155_14230 or gva:HMPREF0424_0054

20. P1,P4-Bis(5'-Uridyl)-Tetraphosphate Uridylohydrolase, EC 3.6.1.17
   UppppU + H2O -> UTP + H+ + UMP  (cytosol)
   Genes: pas:Pars_2202

21. CTP aminohydrolase, EC 3.5.4.13
   CTP + H2O + H+ <-> NH3 + UTP  (cytosol)
   Genes: gva:HMPREF0424_1348

22. CTP synthase, EC 6.3.4.2
   H2O + ATP + L-Glutamine + UTP -> ADP + Phosphate + L-Glutamate + CTP + 2 H+  (cytosol)
   Genes: gva:HMPREF0424_0382

23. Utp:Ammonia Ligase (Adp-Forming), EC 6.3.4.2
   ATP + NH3 + UTP -> ADP + Phosphate + CTP + 2 H+  (cytosol)
   Genes: gva:HMPREF0424_0382

24. CARBPSYN-RXN, EC 6.3.5.5
   H2O + 2 ATP + L-Glutamine + H2CO3 -> 2 ADP + Phosphate + L-Glutamate + 2 H+ + Carbamoylphosphate  (cytosol)
   Genes: gva:HMPREF0424_0917 or gva:HMPREF0424_0918 or haxi:HAALTHF_04080n

25. ASPCARBTRANS-RXN, EC 2.1.3.2
   Carbamoylphosphate + L-Aspartate -> N-Carbamoyl-L-aspartate + Phosphate + H+  (cytosol)
   Genes: gva:HMPREF0424_0927

26. Dihydroorotase, EC 3.5.2.3
   H+ + N-Carbamoyl-L-aspartate <-> H2O + S-Dihydroorotate  (cytosol)
   Genes: gva:HMPREF0424_0926

27. (S)-dihydroorotate:quinone oxidoreductase, EC 1.3.5.2
   S-Dihydroorotate + Chinone <-> Orotate + Quinol  (cytosol)
   Genes: gva:HMPREF0424_0305

28. (S)-Dihydroorotate:Nad+ Oxidoreductase, EC 1.3.1.14, 1.3.3.2
   NAD + S-Dihydroorotate <-> NADH + H+ + Orotate  (cytosol)
   Genes: gva:HMPREF0424_0923

29. OPRT, EC 2.4.2.10
   PPi + H+ + Orotidylic acid <-> PRPP + Orotate  (cytosol)
   Genes: bla:BLA_0674 or gva:HMPREF0424_0921

30. ODCase, EC 4.1.1.23
   Orotidylic acid + H+ -> CO2 + UMP  (cytosol)
   Genes: gva:HMPREF0424_0916 or gva:HMPREF0424_0925

31. ATP:pseudouridine 5'-phosphotransferase, EC 2.7.1.83
   Pseudouridine + ATP <-> Pseudouridine 5'-phosphate + ADP + H+  (cytosol)
   Genes: gva:HMPREF0424_0317

32. 5'-Nucleotidase (Dcmp), EC 3.1.3.-, 3.1.3.5
   H2O + dCMP -> Deoxycytidine + Phosphate  (cytosol)
   Genes: bana:BARAN1_0251

33. Cytidine-5'-Monophosphate Phosphohydrolase, EC 3.1.3.5, 3.1.3.91
   H2O + CMP -> Cytidine + Phosphate  (cytosol)
   Genes: bana:BARAN1_0251

Genes: cst:CLOST_0588, gva:HMPREF0424_0340, gva:HMPREF0424_0703, gva:HMPREF0424_0177, gva:HMPREF0424_0176, kcr:Kcr_0134, jpo:G7058_09485, sfu:Sfum_3874, ffa:FFWV33_10370, myv:G155_14230, gva:HMPREF0424_0054, gva:HMPREF0424_0079, gva:HMPREF0424_1272, xpo:XPG1_2741, gva:HMPREF0424_0305, ske:Sked_19860, gva:HMPREF0424_0807, gva:HMPREF0424_1348, gva:HMPREF0424_0927, gva:HMPREF0424_0923, pas:Pars_2202, gva:HMPREF0424_0382, gva:HMPREF0424_0917, gva:HMPREF0424_0918, haxi:HAALTHF_04080n, gva:HMPREF0424_0926, gva:HMPREF0424_0916, gva:HMPREF0424_0925, bla:BLA_0674, gva:HMPREF0424_0921, gva:HMPREF0424_0317, gva:HMPREF0424_0404, bana:BARAN1_0251, psyt:DSAG12_03462